Cardiolipin Biosynthesis CL(13:0/a-13:0/19:0/19:0) (PW272318)

Organism: Mus musculus
Category: Metabolic
Propagated by homology from PW197827

Summary:
Cardiolipin (CL) is an important component of the inner mitochondrial membrane where it constitutes about 20% of the total lipid composition. It is essential for the optimal function of numerous enzymes that are involved in mitochondrial energy metabolism (Wikipedia). Cardiolipin biosynthesis occurs mainly in the mitochondria, but there also exists an alternative synthesis route for CDP-diacylglycerol that takes place in the endoplasmic reticulum. This second route may supplement this pathway. All membrane-localized enzymes are coloured dark green in the image. First, dihydroxyacetone phosphate (or glycerone phosphate) from glycolysis is used by the cytosolic enzyme glycerol-3-phosphate dehydrogenase [NAD(+)] to synthesize sn-glycerol 3-phosphate. Second, the mitochondrial outer membrane enzyme glycerol-3-phosphate acyltransferase esterifies an acyl-group to the sn-1 position of sn-glycerol 3-phosphate to form 1-acyl-sn-glycerol 3-phosphate (lysophosphatidic acid or LPA). Third, the enzyme 1-acyl-sn-glycerol-3-phosphate acyltransferase converts LPA into phosphatidic acid (PA or 1,2-diacyl-sn-glycerol 3-phosphate) by esterifying an acyl-group to the sn-2 position of the glycerol backbone. PA is then transferred to the inner mitochondrial membrane to continue cardiolipin synthesis. Fourth, magnesium-dependent phosphatidate cytidylyltransferase catalyzes the conversion of PA into CDP-diacylglycerol. Fifth, CDP-diacylglycerol--glycerol-3-phosphate 3-phosphatidyltransferase synthesizes phosphatidylglycerophosphate (PGP). Sixth, phosphatidylglycerophosphatase and protein-tyrosine phosphatase dephosphorylates PGP to form phosphatidylglycerol (PG). Last, cardiolipin synthase catalyzes the synthesis of cardiolipin by transferring a phosphatidyl group from a second CDP-diacylglycerol to PG. It requires a divalent metal cation cofactor.

Proteins:
Glycerol-3-phosphate dehydrogenase [NAD(+)], cytoplasmic (Gpd1, P13707); Glycerol-3-phosphate dehydrogenase [NAD(+)], cytoplasmic (Gpd1, Q5DTS5); 1-Acyl-sn-glycerol-3-phosphate acyltransferase epsilon (Agpat5, Q9D1E8); 1-acyl-sn-glycerol-3-phosphate acyltransferase epsilon (Agpat5, Q8CGN6); Phosphatidate cytidylyltransferase 2 (Cds2, Q99L43); Phosphatidate cytidylyltransferase 2 (Cds2, Q6NSU1); CDP-diacylglycerol--glycerol-3-phosphate 3-phosphatidyltransferase, mitochondrial (Pgs1, Q8BHF7); CDP-diacylglycerol--glycerol-3-phosphate 3-phosphatidyltransferase, mitochondrial (Pgs1, Q8R4R7); Phosphatidylglycerophosphatase and protein-tyrosine phosphatase 1 (Ptpmt1, Q66GT5); Phosphatidylglycerophosphatase and protein-tyrosine phosphatase 1 (Ptpmt1, Q9D622); Glycerol-3-phosphate acyltransferase; Cardiolipin synthase

Genes in the diagram:
Gpam, Crls1

Metabolites:
Anteisotridecanoyl-CoA; CDP-DG(19:0/19:0); Coenzyme A; Cytidine monophosphate; Cytidine triphosphate; Dihydroxyacetone phosphate; Glycerol 3-phosphate; Hydrogen Ion; NAD; NADH; PG(16:0/16:0); Phosphate; Pyrophosphate; Tridecanoyl-CoA; Water

Reactions among these elements:
1. Dihydroxyacetone phosphate + NADH => Glycerol 3-phosphate + NAD; catalysed by Glycerol-3-phosphate dehydrogenase [NAD(+)], cytoplasmic (Gpd1)